Pathway: Nitrogen cycle - Pseudomonas denitrificans (nom. rej.)
KEGG pathway pden01310
Organism: Pseudomonas denitrificans (nom. rej.) (Prokaryotes > Bacteria > other Gammaproteobacteria > Halopseudomonas)
The steps and any description are KEGG's general ones. This genome's genes are matched to them by orthology.
Class: Pathway map

## Denitrification, nitrate => nitrogen (module M00529, complete in this genome)
1) Nitrate => Nitrite. Nitrite + Acceptor + H2O <=> Nitrate + Reduced acceptor (R00798, EC 1.7.99.-). Catalysed by nitrate reductase / nitrite oxidoreductase, alpha subunit: F1C79_11210, F1C79_17840; nitrate reductase / nitrite oxidoreductase, beta subunit: narH (F1C79_17835); assimilatory nitrate reductase catalytic subunit: F1C79_04010; nitrate reductase gamma subunit: narI (F1C79_11225), narI (F1C79_17825).
2) Nitrite => Nitric oxide. Nitric oxide + H2O + Ferricytochrome c <=> Nitrite + Ferrocytochrome c + H+ (R00783, EC 1.7.2.1). Catalysed by nitrite reductase (NO-forming): nirK (F1C79_23920). Alternatively: Nitric oxide + H2O + Oxidized azurin <=> Nitrite + Reduced azurin + H+ (R00785, EC 1.7.2.1). Catalysed by nitrite reductase (NO-forming): nirK.
3) Nitric oxide => Nitrous oxide. 2 Nitric oxide + 2 Ferrocytochrome c + 2 H+ <=> Nitrous oxide + 2 Ferricytochrome c + H2O (R00294, EC 1.7.2.5). Catalysed by nitric oxide reductase subunit C: F1C79_23960; nitric oxide reductase subunit B: F1C79_23955.
4) Nitrous oxide => Nitrogen. Nitrogen + 2 Ferricytochrome c + H2O <=> Nitrous oxide + 2 Ferrocytochrome c + 2 H+ (R02804, EC 1.7.2.4). Catalysed by nitrous-oxide reductase: F1C79_23990.

## Dissimilatory nitrate reduction, nitrate => ammonia (module M00530, partly present)
1) Nitrate => Nitrite. Reaction R00798 (F1C79_11210, F1C79_17840, narH, F1C79_04010, narI), as in step 1 of module M00529. Alternatively: Nitrate + Hydroquinone <=> Nitrite + Quinone + H2O (R09497, EC 1.7.5.1). Catalysed by nitrate reductase / nitrite oxidoreductase, alpha subunit: F1C79_11210, F1C79_17840; nitrate reductase / nitrite oxidoreductase, beta subunit: narH; nitrate reductase gamma subunit: narI.
2) Nitrite => Ammonia. Ammonia + 3 NAD+ + 2 H2O <=> Nitrite + 3 NADH + 3 H+ (R00787, EC 1.7.1.4). Catalysed by nitrite reductase [NAD(P)H] small subunit: nirD (F1C79_04015); nitrite reductase [NAD(P)H] large subunit: F1C79_04020.

## Modules complete in this genome
* Denitrification, nitrate => nitrogen (M00529)
* Assimilatory nitrate reduction, nitrate => ammonia (M00531)
